One subsystem of AGORA2 Escherichia coli HM605, a genome-scale metabolic model of Escherichia coli HM605, version 2.01: 3 reactions and 2 genes.

1. 6, 7-Dihydropteridine Reductase, EC 1.5.1.34
   6,7-dihydrobiopterin + H+ + NADH -> NAD+ + 5,6,7,8-tetrahydrobiopterin  (cytosol)
   Genes: ECHM_RS03970

2. GTP Cyclohydrolase I, EC 3.5.4.16
   GTP + H2O -> 7,8-dihydroneopterin 3-triphosphate(4-) + Formate + H+  (cytosol)
   Genes: 752789.3.3994_1.peg

3. NADPH:6, 7-Dihydropteridine Oxidoreductase Ec:1.5.1.34
   6,7-dihydrobiopterin + H+ + NADPH -> NADP+ + 5,6,7,8-tetrahydrobiopterin  (cytosol)
   Genes: ECHM_RS03970

Genes: ECHM_RS03970, 752789.3.3994_1.peg

Subsystem: Tetrahydrobiopterin metabolism